1403338.3 (emmamglass/PATHGENN): genome-scale metabolic model of Porphyromonas gingivalis A7A1-28
File 1403338.3.sbml in the GitHub repository emmamglass/PATHGENN.

The model has 851 reactions, 937 metabolites and 568 genes. Metabolites by compartment: cytosol 885, extracellular 52.
The model file names no subsystems; reactions are grouped by the subsystem or pathway that their identifiers have in BiGG, VMH, KEGG or MetaCyc, so a group may be only a fragment of its pathway.

Subsystems (reactions, genes):
- Reactions with no subsystem: 81, 73
- Purine metabolism: 63, 54
- Pyrimidine metabolism: 58, 41
- Exchange and demand reactions: 53, 0
- Transport: 47, 0
- Porphyrin and chlorophyll metabolism: 33, 34
- Fatty acid biosynthesis: 31, 9
- Glycine, serine and threonine metabolism: 18, 21
- Glycolysis / Gluconeogenesis: 18, 23
- Folate biosynthesis: 16, 15
- Nicotinate and nicotinamide metabolism: 16, 17
- Ubiquinone and other terpenoid-quinone biosynthesis: 16, 12
- Cysteine and methionine metabolism: 15, 16
- One carbon pool by folate: 15, 11
- Arginine and proline metabolism: 15, 14
- Lipopolysaccharide biosynthesis: 14, 15
- Glycerophospholipid metabolism: 13, 10
- Galactose metabolism: 12, 9
- Alanine, aspartate and glutamate metabolism: 12, 16
- Amino sugar and nucleotide sugar metabolism: 12, 16
- Valine, leucine and isoleucine degradation: 11, 7
- Terpenoid backbone biosynthesis: 11, 9
- Phenylalanine, tyrosine and tryptophan biosynthesis: 11, 13
- Pantothenate and CoA biosynthesis: 10, 9
- Pentose phosphate pathway: 10, 13
- Vitamin B6 metabolism: 9, 7
- Drug metabolism - other enzymes: 9, 10
- Riboflavin metabolism: 9, 7
- Lysine biosynthesis: 9, 11
- Fructose and mannose metabolism: 8, 10
- Thiamine metabolism: 8, 10
- Biotin metabolism: 7, 7
- Glyoxylate and dicarboxylate metabolism: 6, 10
- Selenocompound metabolism: 6, 16
- Lysine degradation: 6, 7
- Peptidoglycan biosynthesis: 6, 9
- Phenylalanine metabolism: 6, 8
- Streptomycin biosynthesis: 6, 9
- Methane metabolism: 6, 6
- Fatty Acid Degradation: 5, 5
- Pyruvate metabolism: 5, 9
- Butanoate metabolism: 5, 9
- Propanoate metabolism: 5, 6
- Nitrogen metabolism: 5, 11
- Chlorocyclohexane and chlorobenzene degradation: 5, 1
- Primary bile acid biosynthesis: 5, 1
- Histidine metabolism: 4, 5
- Aminobenzoate degradation: 4, 5
- Sulfur metabolism: 4, 2
- Citrate cycle (TCA cycle): 4, 7
- Toluene degradation: 4, 2
- Starch and sucrose metabolism: 4, 5
- beta-Alanine metabolism: 3, 3
- fatty acid beta-oxidation II (peroxisome): 3, 4
- D-Glutamine and D-glutamate metabolism: 3, 4
- Tyrosine metabolism: 3, 2
- Glycerolipid metabolism: 3, 4
- Sphingolipid metabolism: 3, 5
- Monoterpenoid biosynthesis: 3, 1
- Benzoate degradation: 3, 3
- superpathway of phospholipid biosynthesis I (bacteria): 3, 0
- D-Alanine metabolism: 2, 2
- Tryptophan metabolism: 2, 2
- Carbon fixation in photosynthetic organisms: 2, 2
- Taurine and hypotaurine metabolism: 2, 2
- Fluorobenzoate degradation: 2, 1
- N-Glycan biosynthesis: 2, 4
- Glutathione metabolism: 2, 4
- Butirosin and neomycin biosynthesis: 2, 2
- Inositol phosphate metabolism: 1, 2
- lactose degradation II: 1, 3
- Lipoic acid metabolism: 1, 1
- enterobacterial common antigen biosynthesis: 1, 4
- Limonene and pinene degradation: 1, 1
- Biosynthesis of ansamycins: 1, 1
- molybdenum cofactor biosynthesis: 1, 2
- Aminoacyl-tRNA biosynthesis: 1, 1
- Glycosphingolipid biosynthesis - ganglio series: 1, 2
- Ascorbate and aldarate metabolism: 1, 1
- Caprolactam degradation: 1, 1
- dTDP-3-acetamido-alpha-D-fucose biosynthesis: 1, 1
- Polyketide sugar unit biosynthesis: 1, 1
- pyruvate fermentation to acetate and lactate I: 1, 1
- superpathway of cytosolic glycolysis (plants), pyruvate dehydrogenase and TCA cycle: 1, 1
- Chloroalkane and chloroalkene degradation: 1, 2
- superpathway of seleno-compound metabolism: 1, 1
- Biosynthesis of unsaturated fatty acids: 1, 2
- superpathway of (Kdo)2-lipid A biosynthesis: 1, 1
- acetyl-CoA fermentation to butanoate II: 1, 1
- Phenylpropanoid biosynthesis: 1, 1
- Kdo transfer to lipid IVA III (Chlamydia): 1, 1
- cyanate degradation: 1, 2
- Penicillin and cephalosporin biosynthesis: 1, 1
- Ether lipid metabolism: 1, 1
- S-methyl-5'-thioadenosine degradation III: 1, 1
- Styrene degradation: 1, 1
- L-lysine fermentation to acetate and butanoate: 1, 0
- iron reduction and absorption: 1, 0
- nitrogen fixation II (flavodoxin): 1, 0
- nitrate reduction I (denitrification): 1, 0
- Valine, leucine and isoleucine biosynthesis: 1, 0
- L-valine degradation II: 1, 0
- reductive acetyl coenzyme A pathway I (homoacetogenic bacteria): 1, 0
- sucrose degradation II (sucrose synthase): 1, 0
- hydrogen production I: 1, 0
- Carbon fixation pathways in prokaryotes: 1, 0

Biomass reaction Biomass Reaction: 0.4 Protein biosynthesis + 0.15 RNA transcription + 0.05 DNA replication + 0.05 Lipid + 0.2 Cofactor Pool + 20 H2O + 20 ATP => Biomass + 20 ADP + 20 Phosphate